A KEGG organism pathway
Organism: Polaribacter sp. ALD11 (Prokaryotes > Bacteria > Bacteroidota > Polaribacter)
Genes are placed on KEGG's reference pathway by orthology. The organism may not use every step.
Only part of this genome's gene assignments is listed here.

## Reactions
* 5-Oxopentanoate <=> Glutarate. 5-Oxopentanoate + NAD+ + H2O <=> Glutarate + NADH + H+ (R02401, EC 1.2.1.20). Catalysed by succinate-semialdehyde dehydrogenase / glutarate-semialdehyde dehydrogenase: CW731_15265.
* Glutaryl-CoA => Crotonoyl-CoA. Glutaryl-CoA + Electron-transferring flavoprotein <=> Crotonoyl-CoA + Reduced electron-transferring flavoprotein + CO2 (R02488, EC 1.3.8.6). Catalysed by glutaryl-CoA dehydrogenase: CW731_09550.
* Crotonoyl-CoA => (S)-3-Hydroxybutanoyl-CoA. (S)-3-Hydroxybutanoyl-CoA <=> Crotonoyl-CoA + H2O (R03026, EC 4.2.1.17). Catalysed by 3-hydroxyacyl-CoA dehydrogenase / enoyl-CoA hydratase / 3-hydroxybutyryl-CoA epimerase: CW731_08390.
* (S)-3-Hydroxybutanoyl-CoA <=> Acetoacetyl-CoA. (S)-3-Hydroxybutanoyl-CoA + NAD+ <=> Acetoacetyl-CoA + NADH + H+ (R01975, EC 1.1.1.35). Catalysed by 3-hydroxyacyl-CoA dehydrogenase: CW731_04740; 3-hydroxyacyl-CoA dehydrogenase / enoyl-CoA hydratase / 3-hydroxybutyryl-CoA epimerase: CW731_08390.
* Acetoacetyl-CoA => Acetyl-CoA. 2 Acetyl-CoA <=> CoA + Acetoacetyl-CoA (R00238, EC 2.3.1.9). Catalysed by acetyl-CoA C-acetyltransferase: CW731_06335, CW731_08395.
* [Dihydrolipoyllysine-residue succinyltransferase] S-glutaryldihydrolipoyllysine => Glutaryl-CoA. Glutaryl-CoA + Enzyme N6-(dihydrolipoyl)lysine <=> CoA + [Dihydrolipoyllysine-residue succinyltransferase] S-glutaryldihydrolipoyllysine (R02571, EC 2.3.1.61). Catalysed by 2-oxoglutarate dehydrogenase E2 component (dihydrolipoamide succinyltransferase): CW731_07395, CW731_12330.
* Enzyme N6-(dihydrolipoyl)lysine => Enzyme N6-(lipoyl)lysine. Enzyme N6-(dihydrolipoyl)lysine + NAD+ <=> Enzyme N6-(lipoyl)lysine + NADH + H+ (R07618, EC 1.8.1.4). Catalysed by dihydrolipoyl dehydrogenase: lpdA (CW731_00770), lpdA (CW731_13310).
* 4-Trimethylammoniobutanal => 4-Trimethylammoniobutanoate. 4-Trimethylammoniobutanal + NAD+ + H2O <=> 4-Trimethylammoniobutanoate + NADH + H+ (R03283, EC 1.2.1.3). Catalysed by aldehyde dehydrogenase (NAD+): CW731_12345.

The pathway described above: Lysine degradation - Polaribacter sp. ALD11
KEGG pathway poa00310
Class: Metabolism > Amino acid metabolism
